Pathway: Biosynthesis of secondary metabolites - Jatrophihabitans cynanchi (part 1 of 3)
KEGG pathway jcy01110
Organism: Jatrophihabitans cynanchi (Prokaryotes > Bacteria > Actinomycetota > Jatrophihabitans)
Projected from a reference pathway through KEGG orthologs, so not all of it need apply to this organism.
Only part of this genome's gene assignments is listed here.
Class: Pathway map

## Valine/isoleucine biosynthesis, pyruvate => valine / 2-oxobutanoate => isoleucine (module M00019, complete in this genome)
1) Pyruvate <=> (S)-2-Acetolactate. (S)-2-Acetolactate + CO2 <=> 2 Pyruvate (R00226, EC 2.2.1.6). Catalysed by acetolactate synthase I/II/III large subunit: M6B22_03790, M6B22_09730; acetolactate synthase I/III small subunit: ilvN (M6B22_03785), M6B22_06890.
2) (S)-2-Acetolactate <=> 3-Hydroxy-3-methyl-2-oxobutanoic acid (R05071, EC 1.1.1.86). Catalysed by ketol-acid reductoisomerase: ilvC (M6B22_03780).
3) 3-Hydroxy-3-methyl-2-oxobutanoic acid <=> (R)-2,3-Dihydroxy-3-methylbutanoate. (R)-2,3-Dihydroxy-3-methylbutanoate + NADP+ <=> 3-Hydroxy-3-methyl-2-oxobutanoic acid + NADPH + H+ (R04440, EC 1.1.1.86). Catalysed by ketol-acid reductoisomerase: ilvC.
Alternative to steps 2-3: (S)-2-Acetolactate => (R)-2,3-Dihydroxy-3-methylbutanoate. (R)-2,3-Dihydroxy-3-methylbutanoate + NADP+ <=> (S)-2-Acetolactate + NADPH + H+ (R04439, EC 1.1.1.86). Catalysed by ketol-acid reductoisomerase: ilvC.
4) (R)-2,3-Dihydroxy-3-methylbutanoate <=> 3-Methyl-2-oxobutanoic acid. (R)-2,3-Dihydroxy-3-methylbutanoate <=> 3-Methyl-2-oxobutanoic acid + H2O (R04441, EC 4.2.1.9). Catalysed by dihydroxy-acid dehydratase: ilvD (M6B22_03805).
5) 3-Methyl-2-oxobutanoic acid <=> L-Valine. L-Valine + 2-Oxoglutarate <=> 3-Methyl-2-oxobutanoic acid + L-Glutamate (R01214, EC 2.6.1.42). Catalysed by branched-chain amino acid aminotransferase: M6B22_11720.
6) New starting compound: 2-Oxobutanoate <=> (S)-2-Aceto-2-hydroxybutanoate. Pyruvate + 2-Oxobutanoate <=> (S)-2-Aceto-2-hydroxybutanoate + CO2 (R08648, EC 2.2.1.6). Catalysed by acetolactate synthase I/II/III large subunit: M6B22_03790, M6B22_09730; acetolactate synthase I/III small subunit: ilvN, M6B22_06890.
7) (S)-2-Aceto-2-hydroxybutanoate <=> (R)-3-Hydroxy-3-methyl-2-oxopentanoate (R05069, EC 1.1.1.86). Catalysed by ketol-acid reductoisomerase: ilvC.
8) (R)-3-Hydroxy-3-methyl-2-oxopentanoate <=> (R)-2,3-Dihydroxy-3-methylpentanoate. (R)-2,3-Dihydroxy-3-methylpentanoate + NADP+ <=> (R)-3-Hydroxy-3-methyl-2-oxopentanoate + NADPH + H+ (R05068, EC 1.1.1.86). Catalysed by ketol-acid reductoisomerase: ilvC.
9) (R)-2,3-Dihydroxy-3-methylpentanoate <=> (S)-3-Methyl-2-oxopentanoic acid. (R)-2,3-Dihydroxy-3-methylpentanoate <=> (S)-3-Methyl-2-oxopentanoic acid + H2O (R05070, EC 4.2.1.9). Catalysed by dihydroxy-acid dehydratase: ilvD.
10) (S)-3-Methyl-2-oxopentanoic acid <=> L-Isoleucine. L-Isoleucine + 2-Oxoglutarate <=> (S)-3-Methyl-2-oxopentanoic acid + L-Glutamate (R02199, EC 2.6.1.42). Catalysed by branched-chain amino acid aminotransferase: M6B22_11720.

## Histidine biosynthesis, PRPP => histidine (module M00026, complete in this genome)
1) 5-Phospho-alpha-D-ribose 1-diphosphate <=> 1-(5-Phospho-D-ribosyl)-ATP. 1-(5-Phospho-D-ribosyl)-ATP + Diphosphate <=> ATP + 5-Phospho-alpha-D-ribose 1-diphosphate (R01071, EC 2.4.2.17). Catalysed by ATP phosphoribosyltransferase: hisG (M6B22_20865).
2) 1-(5-Phospho-D-ribosyl)-ATP <=> Phosphoribosyl-AMP. 1-(5-Phospho-D-ribosyl)-ATP + H2O <=> Phosphoribosyl-AMP + Diphosphate (R04035, EC 3.6.1.31). Catalysed by phosphoribosyl-ATP pyrophosphohydrolase: M6B22_20860.
3) Phosphoribosyl-AMP <=> 5-(5-Phospho-D-ribosylaminoformimino)-1-(5-phosphoribosyl)-imidazole-4-carboxamide. Phosphoribosyl-AMP + H2O <=> 5-(5-Phospho-D-ribosylaminoformimino)-1-(5-phosphoribosyl)-imidazole-4-carboxamide (R04037, EC 3.5.4.19). Catalysed by phosphoribosyl-AMP cyclohydrolase: hisI (M6B22_20270).
4) 5-(5-Phospho-D-ribosylaminoformimino)-1-(5-phosphoribosyl)-imidazole-4-carboxamide <=> N-(5'-Phospho-D-1'-ribulosylformimino)-5-amino-1-(5''-phospho-D-ribosyl)-4-imidazolecarboxamide (R04640, EC 5.3.1.16). Catalysed by phosphoribosyl isomerase A: priA (M6B22_20245).
5) N-(5'-Phospho-D-1'-ribulosylformimino)-5-amino-1-(5''-phospho-D-ribosyl)-4-imidazolecarboxamide <=> D-erythro-1-(Imidazol-4-yl)glycerol 3-phosphate. N-(5'-Phospho-D-1'-ribulosylformimino)-5-amino-1-(5''-phospho-D-ribosyl)-4-imidazolecarboxamide + L-Glutamine <=> D-erythro-1-(Imidazol-4-yl)glycerol 3-phosphate + 1-(5'-Phosphoribosyl)-5-amino-4-imidazolecarboxamide + L-Glutamate (R04558, EC 4.3.2.10). Catalysed by imidazole glycerol-phosphate synthase subunit HisF: hisF (M6B22_20250); imidazole glycerol-phosphate synthase subunit HisH: hisH (M6B22_20240).
6) D-erythro-1-(Imidazol-4-yl)glycerol 3-phosphate <=> 3-(Imidazol-4-yl)-2-oxopropyl phosphate. D-erythro-1-(Imidazol-4-yl)glycerol 3-phosphate <=> 3-(Imidazol-4-yl)-2-oxopropyl phosphate + H2O (R03457, EC 4.2.1.19). Catalysed by imidazoleglycerol-phosphate dehydratase: hisB (M6B22_20235).
7) 3-(Imidazol-4-yl)-2-oxopropyl phosphate <=> L-Histidinol phosphate. L-Histidinol phosphate + 2-Oxoglutarate <=> 3-(Imidazol-4-yl)-2-oxopropyl phosphate + L-Glutamate (R03243, EC 2.6.1.9). Catalysed by histidinol-phosphate aminotransferase: hisC (M6B22_12215), M6B22_20230.
8) L-Histidinol phosphate <=> L-Histidinol. L-Histidinol phosphate + H2O <=> L-Histidinol + Orthophosphate (R03013, EC 3.1.3.15). Catalysed by histidinol-phosphatase: hisN (M6B22_19135).
9) L-Histidinol <=> L-Histidinal. L-Histidinol + NAD+ <=> L-Histidinal + NADH + H+ (R03012, EC 1.1.1.23). Catalysed by histidinol dehydrogenase: hisD (M6B22_20225).
10) L-Histidinal <=> L-Histidine. L-Histidinal + H2O + NAD+ <=> L-Histidine + NADH + H+ (R01163, EC 1.1.1.23). Catalysed by histidinol dehydrogenase: hisD.

## Siroheme biosynthesis, glutamyl-tRNA => siroheme (module M00846, complete in this genome)
1) L-Glutamyl-tRNA(Glu) <=> (S)-4-Amino-5-oxopentanoate. L-Glutamyl-tRNA(Glu) + NADPH + H+ <=> (S)-4-Amino-5-oxopentanoate + tRNA(Glu) + NADP+ (R04109, EC 1.2.1.70). Catalysed by glutamyl-tRNA reductase: M6B22_13570.
2) (S)-4-Amino-5-oxopentanoate <=> 5-Aminolevulinate. 5-Aminolevulinate <=> (S)-4-Amino-5-oxopentanoate (R02272, EC 5.4.3.8). Catalysed by glutamate-1-semialdehyde 2,1-aminomutase: M6B22_05920, M6B22_05930, hemL (M6B22_13600), M6B22_19475, M6B22_19500.
3) 5-Aminolevulinate <=> Porphobilinogen. 2 5-Aminolevulinate <=> Porphobilinogen + 2 H2O (R00036, EC 4.2.1.24). Catalysed by porphobilinogen synthase: hemB (M6B22_13585).
4) Porphobilinogen <=> Hydroxymethylbilane. 4 Porphobilinogen + H2O <=> Hydroxymethylbilane + 4 Ammonia (R00084, EC 2.5.1.61). Catalysed by hydroxymethylbilane synthase: hemC (M6B22_13575).
5) Hydroxymethylbilane <=> Uroporphyrinogen III. Hydroxymethylbilane <=> Uroporphyrinogen III + H2O (R03165, EC 4.2.1.75). Catalysed by uroporphyrinogen III methyltransferase / synthase: M6B22_13580.
6) Uroporphyrinogen III <=> Precorrin 2. 2 S-Adenosyl-L-methionine + Uroporphyrinogen III <=> 2 S-Adenosyl-L-homocysteine + Precorrin 2 (R03194, EC 2.1.1.107). Catalysed by uroporphyrin-III C-methyltransferase / precorrin-2 dehydrogenase / sirohydrochlorin ferrochelatase: cobA (M6B22_19995); uroporphyrinogen III methyltransferase / synthase: M6B22_13580.
7) Precorrin 2 <=> Sirohydrochlorin. Precorrin 2 + NAD+ <=> Sirohydrochlorin + NADH + H+ (R03947, EC 1.3.1.76). Catalysed by uroporphyrin-III C-methyltransferase / precorrin-2 dehydrogenase / sirohydrochlorin ferrochelatase: cobA.
8) Sirohydrochlorin <=> Siroheme. Siroheme + 2 H+ <=> Fe2+ + Sirohydrochlorin (R02864, EC 4.99.1.4). Catalysed by uroporphyrin-III C-methyltransferase / precorrin-2 dehydrogenase / sirohydrochlorin ferrochelatase: cobA.

## Threonine biosynthesis, aspartate => homoserine => threonine (module M00018, complete in this genome)
1) L-Aspartate <=> 4-Phospho-L-aspartate. ATP + L-Aspartate <=> ADP + 4-Phospho-L-aspartate (R00480, EC 2.7.2.4). Catalysed by aspartate kinase: M6B22_10895.
2) 4-Phospho-L-aspartate <=> L-Aspartate 4-semialdehyde. L-Aspartate 4-semialdehyde + Orthophosphate + NADP+ <=> 4-Phospho-L-aspartate + NADPH + H+ (R02291, EC 1.2.1.11). Catalysed by aspartate-semialdehyde dehydrogenase: M6B22_10890.
3) L-Aspartate 4-semialdehyde <=> L-Homoserine. L-Homoserine + NAD+ <=> L-Aspartate 4-semialdehyde + NADH + H+ (R01773, EC 1.1.1.3). Catalysed by homoserine dehydrogenase: M6B22_19580. Alternatively: L-Homoserine + NADP+ <=> L-Aspartate 4-semialdehyde + NADPH + H+ (R01775, EC 1.1.1.3). Catalysed by homoserine dehydrogenase: M6B22_19580.
4) L-Homoserine <=> O-Phospho-L-homoserine. ATP + L-Homoserine <=> ADP + O-Phospho-L-homoserine (R01771, EC 2.7.1.39). Catalysed by homoserine kinase: thrB (M6B22_19590).
5) O-Phospho-L-homoserine <=> L-Threonine. O-Phospho-L-homoserine + H2O <=> L-Threonine + Orthophosphate (R01466, EC 4.2.3.1). Catalysed by threonine synthase: M6B22_05910, thrC (M6B22_14180), thrC (M6B22_19585).

## Lycopene biosynthesis, geranylgeranyl-PP => lycopene (module M00097, complete in this genome)
1) Geranylgeranyl diphosphate <=> Prephytoene diphosphate. 2 Geranylgeranyl diphosphate <=> Diphosphate + Prephytoene diphosphate (R02065, EC 2.5.1.32). Catalysed by 15-cis-phytoene synthase: M6B22_00955, M6B22_04005.
2) Prephytoene diphosphate <=> 15-cis-Phytoene. Prephytoene diphosphate <=> Diphosphate + 15-cis-Phytoene (R04218, EC 2.5.1.32). Catalysed by 15-cis-phytoene synthase: M6B22_00955, M6B22_04005.
3) 15-cis-Phytoene <=> 15,9'-dicis-Phytofluene. Reaction R09653.
4) 15,9'-dicis-Phytofluene <=> 9,15,9'-tricis-zeta-Carotene. Reaction R09654.
5) 9,15,9'-tricis-zeta-Carotene <=> 9,9'-dicis-zeta-Carotene. Reaction R09655.
6) 9,9'-dicis-zeta-Carotene <=> 7,9,9'-tricis-Neurosporene. Reaction R09656.
7) 7,9,9'-tricis-Neurosporene <=> 7,9,7',9'-tetracis-Lycopene. Reaction R09658.
8) 7,9,7',9'-tetracis-Lycopene <=> Lycopene. Reaction R07512.
9) From the product of step 2: 15-cis-Phytoene <=> all-trans-Phytofluene. 15-cis-Phytoene + Acceptor <=> all-trans-Phytofluene + Reduced acceptor (R09692, EC 1.3.99.28, 1.3.99.29, 1.3.99.31). Catalysed by phytoene desaturase: crtI (M6B22_04000).
10) all-trans-Phytofluene <=> all-trans-zeta-Carotene. all-trans-Phytofluene + Acceptor <=> all-trans-zeta-Carotene + Reduced acceptor (R04787, EC 1.3.99.28, 1.3.99.29, 1.3.99.31). Catalysed by phytoene desaturase: crtI.
11) all-trans-zeta-Carotene <=> all-trans-Neurosporene. all-trans-zeta-Carotene + Reduced acceptor + Oxygen <=> all-trans-Neurosporene + 2 H2O + Acceptor (R04798, EC 1.3.99.26, 1.3.99.28, 1.3.99.31). Catalysed by phytoene desaturase: crtI.
12) all-trans-Neurosporene <=> Lycopene. all-trans-Neurosporene + Reduced acceptor + Oxygen <=> Lycopene + Acceptor + 2 H2O (R04800, EC 1.3.99.26, 1.3.99.31). Catalysed by phytoene desaturase: crtI.

## Leucine biosynthesis, 2-oxoisovalerate => 2-oxoisocaproate (module M00432, complete in this genome)
1) 3-Methyl-2-oxobutanoic acid + Acetyl-CoA <=> alpha-Isopropylmalate. alpha-Isopropylmalate + CoA <=> Acetyl-CoA + 3-Methyl-2-oxobutanoic acid + H2O (R01213, EC 2.3.3.13). Catalysed by 2-isopropylmalate synthase: cimA (M6B22_03730), leuA (M6B22_10920).
2) alpha-Isopropylmalate <=> (2R,3S)-3-Isopropylmalate. alpha-Isopropylmalate <=> 2-Isopropylmaleate + H2O (R03968, EC 4.2.1.33). Catalysed by 3-isopropylmalate/(R)-2-methylmalate dehydratase large subunit: leuC (M6B22_03530); 3-isopropylmalate/(R)-2-methylmalate dehydratase small subunit: leuD (M6B22_03525). Then: (2R,3S)-3-Isopropylmalate <=> 2-Isopropylmaleate + H2O (R04001, EC 4.2.1.33). Catalysed by 3-isopropylmalate/(R)-2-methylmalate dehydratase large subunit: leuC; 3-isopropylmalate/(R)-2-methylmalate dehydratase small subunit: leuD.
3) (2R,3S)-3-Isopropylmalate => 4-Methyl-2-oxopentanoate. (2R,3S)-3-Isopropylmalate + NAD+ <=> (2S)-2-Isopropyl-3-oxosuccinate + NADH + H+ (R04426, EC 1.1.1.85). Catalysed by 3-isopropylmalate dehydrogenase: M6B22_03745. Then: 4-Methyl-2-oxopentanoate + CO2 <=> (2S)-2-Isopropyl-3-oxosuccinate (R01652). Non-enzymatic.

## dTDP-L-Rha biosynthesis, Glc-1P => dTDP-L-Rha (module M00793, complete in this genome)
1) D-Glucose 1-phosphate <=> dTDP-glucose. dTTP + D-Glucose 1-phosphate <=> Diphosphate + dTDP-glucose (R02328, EC 2.7.7.24). Catalysed by glucose-1-phosphate thymidylyltransferase: rfbA (M6B22_15330).
2) dTDP-glucose <=> dTDP-4-oxo-6-deoxy-D-glucose. dTDP-glucose <=> dTDP-4-oxo-6-deoxy-D-glucose + H2O (R06513, EC 4.2.1.46). Catalysed by dTDP-glucose 4,6-dehydratase: rfbB (M6B22_15320).
3) dTDP-4-oxo-6-deoxy-D-glucose <=> dTDP-4-dehydro-beta-L-rhamnose (R06514, EC 5.1.3.13). Catalysed by dTDP-4-dehydrorhamnose 3,5-epimerase: M6B22_15325.
4) dTDP-4-dehydro-beta-L-rhamnose <=> dTDP-L-rhamnose. dTDP-L-rhamnose + NADP+ <=> dTDP-4-dehydro-beta-L-rhamnose + NADPH + H+ (R02777, EC 1.1.1.133). Catalysed by dTDP-4-dehydrorhamnose reductase: rfbD (M6B22_15315).

## Cysteine biosynthesis, serine => cysteine (module M00021, complete in this genome)
1) L-Serine <=> O-Acetyl-L-serine. L-Serine + Acetyl-CoA <=> O-Acetyl-L-serine + CoA (R00586, EC 2.3.1.30). Catalysed by serine O-acetyltransferase: M6B22_10805, M6B22_10885.
2) O-Acetyl-L-serine + Hydrogen sulfide <=> L-Cysteine. O-Acetyl-L-serine + Hydrogen sulfide <=> L-Cysteine + Acetate (R00897, EC 2.5.1.47). Catalysed by cysteine synthase: M6B22_03940, M6B22_14965.

## Heme biosynthesis, plants and bacteria, glutamate => heme (module M00121, partly present)
1) L-Glutamate <=> L-Glutamyl-tRNA(Glu). tRNA(Glu) + L-Glutamate + ATP <=> L-Glutamyl-tRNA(Glu) + Diphosphate + AMP (R05578, EC 6.1.1.17). Catalysed by glutamyl-tRNA synthetase: gltX (M6B22_03700).
2) L-Glutamyl-tRNA(Glu) <=> (S)-4-Amino-5-oxopentanoate. Reaction R04109 (M6B22_13570), as in step 1 of module M00846.
3) (S)-4-Amino-5-oxopentanoate <=> 5-Aminolevulinate. Reaction R02272 (M6B22_05920, M6B22_05930, hemL, M6B22_19475, M6B22_19500), as in step 2 of module M00846.
4) 5-Aminolevulinate <=> Porphobilinogen. Reaction R00036 (hemB), as in step 3 of module M00846.
5) Porphobilinogen <=> Hydroxymethylbilane. Reaction R00084 (hemC), as in step 4 of module M00846.
6) Hydroxymethylbilane <=> Uroporphyrinogen III. Reaction R03165 (M6B22_13580), as in step 5 of module M00846.
7) Uroporphyrinogen III <=> Coproporphyrinogen III. Uroporphyrinogen III <=> Coproporphyrinogen III + 4 CO2 (R03197, EC 4.1.1.37). Catalysed by uroporphyrinogen decarboxylase: hemE (M6B22_00995).
8) Coproporphyrinogen III <=> Protoporphyrinogen IX. Reaction R03220 or R06895.
9) Protoporphyrinogen IX <=> Protoporphyrin. Protoporphyrinogen IX + 3 Oxygen <=> Protoporphyrin + 3 Hydrogen peroxide (R03222, EC 1.3.3.4). Catalysed by protoporphyrinogen/coproporphyrinogen III oxidase: hemG (M6B22_00990).
10) Protoporphyrin <=> Heme. Protoporphyrin + Fe2+ <=> Heme + 2 H+ (R00310, EC 4.98.1.1). Catalysed by protoporphyrin/coproporphyrin ferrochelatase: M6B22_00070.

## Riboflavin biosynthesis, plants and bacteria, GTP => riboflavin/FMN/FAD (module M00125, partly present)
1) GTP <=> 2,5-Diamino-6-(5-phospho-D-ribosylamino)pyrimidin-4(3H)-one. GTP + 4 H2O <=> Formate + 2,5-Diamino-6-(5-phospho-D-ribosylamino)pyrimidin-4(3H)-one + 2 Orthophosphate (R00425, EC 3.5.4.25). Catalysed by 3,4-dihydroxy 2-butanone 4-phosphate synthase / GTP cyclohydrolase II: M6B22_20845.
2) 2,5-Diamino-6-(5-phospho-D-ribosylamino)pyrimidin-4(3H)-one <=> 5-Amino-6-(5'-phosphoribosylamino)uracil. 2,5-Diamino-6-(5-phospho-D-ribosylamino)pyrimidin-4(3H)-one + H2O <=> 5-Amino-6-(5'-phosphoribosylamino)uracil + Ammonia (R03459, EC 3.5.4.26). Catalysed by diaminohydroxyphosphoribosylaminopyrimidine deaminase / 5-amino-6-(5-phosphoribosylamino)uracil reductase: ribD (M6B22_20835).
3) 5-Amino-6-(5'-phosphoribosylamino)uracil <=> 5-Amino-6-(5'-phospho-D-ribitylamino)uracil. 5-Amino-6-(5'-phospho-D-ribitylamino)uracil + NADP+ <=> 5-Amino-6-(5'-phosphoribosylamino)uracil + NADPH + H+ (R03458, EC 1.1.1.193). Catalysed by diaminohydroxyphosphoribosylaminopyrimidine deaminase / 5-amino-6-(5-phosphoribosylamino)uracil reductase: ribD.
4) 5-Amino-6-(5'-phospho-D-ribitylamino)uracil <=> 5-Amino-6-(1-D-ribitylamino)uracil. Reaction R07280.
5) New starting compound: D-Ribulose 5-phosphate <=> L-3,4-Dihydroxybutan-2-one 4-phosphate. D-Ribulose 5-phosphate <=> L-3,4-Dihydroxybutan-2-one 4-phosphate + Formate (R07281, EC 4.1.99.12). Catalysed by 3,4-dihydroxy 2-butanone 4-phosphate synthase / GTP cyclohydrolase II: M6B22_20845.
6) 5-Amino-6-(1-D-ribitylamino)uracil + L-3,4-Dihydroxybutan-2-one 4-phosphate <=> 6,7-Dimethyl-8-(D-ribityl)lumazine. 5-Amino-6-(1-D-ribitylamino)uracil + L-3,4-Dihydroxybutan-2-one 4-phosphate <=> 6,7-Dimethyl-8-(D-ribityl)lumazine + 2 H2O + Orthophosphate (R04457, EC 2.5.1.78). Catalysed by 6,7-dimethyl-8-ribityllumazine synthase: ribH (M6B22_20850).
7) 6,7-Dimethyl-8-(D-ribityl)lumazine <=> Riboflavin. 2 6,7-Dimethyl-8-(D-ribityl)lumazine <=> Riboflavin + 5-Amino-6-(1-D-ribitylamino)uracil (R00066, EC 2.5.1.9). Catalysed by riboflavin synthase: M6B22_20840.
8) Riboflavin <=> FMN. ATP + Riboflavin <=> ADP + FMN (R00549, EC 2.7.1.26). Catalysed by riboflavin kinase / FMN adenylyltransferase: M6B22_01765.
9) FMN <=> FAD. ATP + FMN <=> Diphosphate + FAD (R00161, EC 2.7.7.2). Catalysed by riboflavin kinase / FMN adenylyltransferase: M6B22_01765.

## C5 isoprenoid biosynthesis, non-mevalonate pathway (module M00096, partly present)
1) D-Glyceraldehyde 3-phosphate + Pyruvate <=> 1-Deoxy-D-xylulose 5-phosphate. Pyruvate + D-Glyceraldehyde 3-phosphate <=> 1-Deoxy-D-xylulose 5-phosphate + CO2 (R05636, EC 2.2.1.7). Catalysed by 1-deoxy-D-xylulose-5-phosphate synthase: dxs (M6B22_00925), dxs (M6B22_01030).
2) 1-Deoxy-D-xylulose 5-phosphate <=> 2-C-Methyl-D-erythritol 4-phosphate. 2-C-Methyl-D-erythritol 4-phosphate + NADP+ <=> 1-Deoxy-D-xylulose 5-phosphate + NADPH + H+ (R05688, EC 1.1.1.267). Catalysed by 1-deoxy-D-xylulose-5-phosphate reductoisomerase: dxr (M6B22_01870).
3) 2-C-Methyl-D-erythritol 4-phosphate <=> 4-(Cytidine 5'-diphospho)-2-C-methyl-D-erythritol. 2-C-Methyl-D-erythritol 4-phosphate + CTP <=> 4-(Cytidine 5'-diphospho)-2-C-methyl-D-erythritol + Diphosphate (R05633, EC 2.7.7.60). Catalysed by 2-C-methyl-D-erythritol 4-phosphate cytidylyltransferase: ispD (M6B22_14030).
4) 4-(Cytidine 5'-diphospho)-2-C-methyl-D-erythritol <=> 2-Phospho-4-(cytidine 5'-diphospho)-2-C-methyl-D-erythritol. 4-(Cytidine 5'-diphospho)-2-C-methyl-D-erythritol + ATP <=> 2-Phospho-4-(cytidine 5'-diphospho)-2-C-methyl-D-erythritol + ADP (R05634, EC 2.7.1.148). Catalysed by 4-diphosphocytidyl-2-C-methyl-D-erythritol kinase: M6B22_15250.
5) 2-Phospho-4-(cytidine 5'-diphospho)-2-C-methyl-D-erythritol <=> 2-C-Methyl-D-erythritol 2,4-cyclodiphosphate. 2-Phospho-4-(cytidine 5'-diphospho)-2-C-methyl-D-erythritol <=> 2-C-Methyl-D-erythritol 2,4-cyclodiphosphate + CMP (R05637, EC 4.6.1.12). Catalysed by 2-C-methyl-D-erythritol 2,4-cyclodiphosphate synthase: ispF (M6B22_11155), ispF (M6B22_14035).
6) 2-C-Methyl-D-erythritol 2,4-cyclodiphosphate <=> 1-Hydroxy-2-methyl-2-butenyl 4-diphosphate. 2-C-Methyl-D-erythritol 2,4-cyclodiphosphate + 2 Reduced ferredoxin <=> 1-Hydroxy-2-methyl-2-butenyl 4-diphosphate + H2O + 2 Oxidized ferredoxin (R08689, EC 1.17.7.1). Catalysed by (E)-4-hydroxy-3-methylbut-2-enyl-diphosphate synthase: ispG (M6B22_01860). Alternatively: 1-Hydroxy-2-methyl-2-butenyl 4-diphosphate + H2O + Oxidized flavodoxin <=> 2-C-Methyl-D-erythritol 2,4-cyclodiphosphate + Reduced flavodoxin (R10859, EC 1.17.7.3). Catalysed by (E)-4-hydroxy-3-methylbut-2-enyl-diphosphate synthase: ispG.
7) 1-Hydroxy-2-methyl-2-butenyl 4-diphosphate <=> Isopentenyl diphosphate. 1-Hydroxy-2-methyl-2-butenyl 4-diphosphate + 2 Reduced ferredoxin + 2 H+ <=> Isopentenyl diphosphate + 2 Oxidized ferredoxin + H2O (R05884, EC 1.17.7.4). Catalysed by 4-hydroxy-3-methylbut-2-en-1-yl diphosphate reductase: ispH (M6B22_00935), M6B22_16115.
8) Isopentenyl diphosphate <=> Dimethylallyl diphosphate. Reaction R01123.

## Lysine biosynthesis, DAP aminotransferase pathway, aspartate => lysine (module M00527, partly present)
1) L-Aspartate <=> 4-Phospho-L-aspartate. Reaction R00480 (M6B22_10895), as in step 1 of module M00018.
2) 4-Phospho-L-aspartate <=> L-Aspartate 4-semialdehyde. Reaction R02291 (M6B22_10890), as in step 2 of module M00018.
3) L-Aspartate 4-semialdehyde <=> (2S,4S)-4-Hydroxy-2,3,4,5-tetrahydrodipicolinate. L-Aspartate 4-semialdehyde + Pyruvate <=> (2S,4S)-4-Hydroxy-2,3,4,5-tetrahydrodipicolinate + H2O (R10147, EC 4.3.3.7). Catalysed by 4-hydroxy-tetrahydrodipicolinate synthase: M6B22_05875.
4) (2S,4S)-4-Hydroxy-2,3,4,5-tetrahydrodipicolinate <=> 2,3,4,5-Tetrahydrodipicolinate. 2,3,4,5-Tetrahydrodipicolinate + NAD+ + H2O <=> (2S,4S)-4-Hydroxy-2,3,4,5-tetrahydrodipicolinate + NADH + H+ (R04198, EC 1.17.1.8). Catalysed by 4-hydroxy-tetrahydrodipicolinate reductase: dapB (M6B22_01680). Alternatively: 2,3,4,5-Tetrahydrodipicolinate + NADP+ + H2O <=> (2S,4S)-4-Hydroxy-2,3,4,5-tetrahydrodipicolinate + NADPH + H+ (R04199, EC 1.17.1.8). Catalysed by 4-hydroxy-tetrahydrodipicolinate reductase: dapB.
5) 2,3,4,5-Tetrahydrodipicolinate <=> LL-2,6-Diaminoheptanedioate. Reaction R07613.
6) LL-2,6-Diaminoheptanedioate <=> meso-2,6-Diaminoheptanedioate (R02735, EC 5.1.1.7). Catalysed by diaminopimelate epimerase: dapF (M6B22_01455).
7) meso-2,6-Diaminoheptanedioate <=> L-Lysine. meso-2,6-Diaminoheptanedioate <=> L-Lysine + CO2 (R00451, EC 4.1.1.20). Catalysed by diaminopimelate decarboxylase: lysA (M6B22_11345), lysA (M6B22_19485), lysA (M6B22_19575).

## Shikimate pathway, phosphoenolpyruvate + erythrose-4P => chorismate (module M00022, partly present)
1) Phosphoenolpyruvate + D-Erythrose 4-phosphate <=> 2-Dehydro-3-deoxy-D-arabino-heptonate 7-phosphate. Phosphoenolpyruvate + D-Erythrose 4-phosphate + H2O <=> 2-Dehydro-3-deoxy-D-arabino-heptonate 7-phosphate + Orthophosphate (R01826, EC 2.5.1.54). Catalysed by 3-deoxy-7-phosphoheptulonate synthase: M6B22_04105; 3-deoxy-7-phosphoheptulonate synthase: aroF (M6B22_04080).
2) 2-Dehydro-3-deoxy-D-arabino-heptonate 7-phosphate <=> 3-Dehydroquinate. 2-Dehydro-3-deoxy-D-arabino-heptonate 7-phosphate <=> 3-Dehydroquinate + Orthophosphate (R03083, EC 4.2.3.4). Catalysed by 3-dehydroquinate synthase: aroB (M6B22_20635).
3) 3-Dehydroquinate <=> 3-Dehydroshikimate. 3-Dehydroquinate <=> 3-Dehydroshikimate + H2O (R03084, EC 4.2.1.10). Catalysed by 3-dehydroquinate dehydratase II: aroQ (M6B22_20640).
4) 3-Dehydroshikimate <=> Shikimate. Reaction R02413.
5) Shikimate <=> Shikimate 3-phosphate. ATP + Shikimate <=> ADP + Shikimate 3-phosphate (R02412, EC 2.7.1.71). Catalysed by shikimate kinase: M6B22_20630.
6) Shikimate 3-phosphate <=> 5-O-(1-Carboxyvinyl)-3-phosphoshikimate. Phosphoenolpyruvate + Shikimate 3-phosphate <=> Orthophosphate + 5-O-(1-Carboxyvinyl)-3-phosphoshikimate (R03460, EC 2.5.1.19). Catalysed by 3-phosphoshikimate 1-carboxyvinyltransferase: aroA (M6B22_19155).
7) 5-O-(1-Carboxyvinyl)-3-phosphoshikimate <=> Chorismate. 5-O-(1-Carboxyvinyl)-3-phosphoshikimate <=> Chorismate + Orthophosphate (R01714, EC 4.2.3.5). Catalysed by chorismate synthase: aroC (M6B22_20625).

## Tryptophan biosynthesis, chorismate => tryptophan (module M00023, partly present)
1) Chorismate <=> Anthranilate. Chorismate + Ammonia <=> Anthranilate + Pyruvate + H2O (R00985, EC 4.1.3.27). Catalysed by anthranilate synthase component I: M6B22_20275. Alternatively: Chorismate + L-Glutamine <=> Anthranilate + Pyruvate + L-Glutamate (R00986, EC 4.1.3.27). Catalysed by anthranilate synthase component I: M6B22_20275.
2) Anthranilate <=> N-(5-Phospho-D-ribosyl)anthranilate. N-(5-Phospho-D-ribosyl)anthranilate + Diphosphate <=> Anthranilate + 5-Phospho-alpha-D-ribose 1-diphosphate (R01073, EC 2.4.2.18). Catalysed by anthranilate phosphoribosyltransferase: trpD (M6B22_04465).
3) N-(5-Phospho-D-ribosyl)anthranilate <=> 1-(2-Carboxyphenylamino)-1-deoxy-D-ribulose 5-phosphate (R03509, EC 5.3.1.24). Catalysed by phosphoribosyl isomerase A: priA.
4) 1-(2-Carboxyphenylamino)-1-deoxy-D-ribulose 5-phosphate <=> Indoleglycerol phosphate. 1-(2-Carboxyphenylamino)-1-deoxy-D-ribulose 5-phosphate <=> Indoleglycerol phosphate + CO2 + H2O (R03508, EC 4.1.1.48). Catalysed by indole-3-glycerol phosphate synthase: trpC (M6B22_20285).
5) Indoleglycerol phosphate <=> L-Tryptophan. L-Serine + Indoleglycerol phosphate <=> L-Tryptophan + D-Glyceraldehyde 3-phosphate + H2O (R02722, EC 4.2.1.20). Catalysed by tryptophan synthase alpha chain: trpA (M6B22_20300); tryptophan synthase beta chain: trpB (M6B22_20295); tryptophan synthase beta chain: M6B22_13025.

## Glyoxylate cycle (module M00012, partly present)
1) Acetyl-CoA + Oxaloacetate <=> Citrate. Citrate + CoA <=> Acetyl-CoA + H2O + Oxaloacetate (R00351, EC 2.3.3.1). Catalysed by citrate synthase: M6B22_00010, M6B22_14455.
2) Citrate <=> cis-Aconitate. Citrate <=> cis-Aconitate + H2O (R01325, EC 4.2.1.3). Catalysed by aconitate hydratase A / 2-methylisocitrate dehydratase: M6B22_00125, M6B22_14980.
3) cis-Aconitate <=> Isocitrate. Isocitrate <=> cis-Aconitate + H2O (R01900, EC 4.2.1.3). Catalysed by aconitate hydratase A / 2-methylisocitrate dehydratase: M6B22_00125, M6B22_14980.
4) Isocitrate <=> Glyoxylate. Reaction R00479.
5) Acetyl-CoA + Glyoxylate <=> (S)-Malate. (S)-Malate + CoA <=> Acetyl-CoA + H2O + Glyoxylate (R00472, EC 2.3.3.9). Catalysed by malate synthase: aceB (M6B22_10115).
6) (S)-Malate <=> Oxaloacetate. (S)-Malate + NAD+ <=> Oxaloacetate + NADH + H+ (R00342, EC 1.1.1.37). Catalysed by malate dehydrogenase: M6B22_08305.

## Menaquinone biosynthesis, chorismate (+ polyprenyl-PP) => menaquinol (module M00116, partly present)
1) Chorismate <=> Isochorismate. Reaction R01717.
2) Isochorismate <=> 2-Succinyl-5-enolpyruvyl-6-hydroxy-3-cyclohexene-1-carboxylate. Reaction R08165.
3) 2-Succinyl-5-enolpyruvyl-6-hydroxy-3-cyclohexene-1-carboxylate <=> (1R,6R)-6-Hydroxy-2-succinylcyclohexa-2,4-diene-1-carboxylate. Reaction R08166.
4) (1R,6R)-6-Hydroxy-2-succinylcyclohexa-2,4-diene-1-carboxylate <=> 2-Succinylbenzoate. 2-Succinylbenzoate + H2O <=> (1R,6R)-6-Hydroxy-2-succinylcyclohexa-2,4-diene-1-carboxylate (R04031, EC 4.2.1.113). Catalysed by o-succinylbenzoate synthase: menC (M6B22_14565).
5) 2-Succinylbenzoate <=> 2-Succinylbenzoyl-CoA. Reaction R04030.
6) 2-Succinylbenzoyl-CoA <=> 1,4-Dihydroxy-2-naphthoyl-CoA. 2-Succinylbenzoyl-CoA <=> 1,4-Dihydroxy-2-naphthoyl-CoA + H2O (R07263, EC 4.1.3.36). Catalysed by naphthoate synthase: M6B22_06375.
7) 1,4-Dihydroxy-2-naphthoyl-CoA <=> 1,4-Dihydroxy-2-naphthoate. 1,4-Dihydroxy-2-naphthoyl-CoA + H2O <=> 1,4-Dihydroxy-2-naphthoate + CoA (R07262, EC 3.1.2.28). Catalysed by 1,4-dihydroxy-2-naphthoyl-CoA hydrolase: M6B22_22015.
